De Novo Triacylglycerol Biosynthesis TG(15:0/18:4(6Z,9Z,12Z,15Z)/20:2(11Z,14Z)) (SMP0064954, PW065964)

Organism: Mus musculus
Category: Metabolic

Summary:
A triglyceride (TG, triacylglycerol, TAG, or triacylglyceride) is an ester derived from glycerol and three fatty acids. Triglycerides are the main constituents of body fat in humans and other animals, as well as vegetable fat. They are also present in the blood to enable the bidirectional transference of adipose fat and blood glucose from the liver, and are a major component of human skin oils (Wikipedia). De novo biosynthesis of triglycerides is also known as the phosphatidic acid pathway, and it is mainly associated with the liver and adipose tissue. All membrane-localized enzymes are coloured dark green in the image. First, dihydroxyacetone phosphate (or glycerone phosphate) from glycolysis is used by the cytosolic enzyme glycerol-3-phosphate dehydrogenase [NAD(+)] to synthesize sn-glycerol 3-phosphate. Second, the mitochondrial outer membrane enzyme glycerol-3-phosphate acyltransferase esterifies an acyl-group to the sn-1 position of sn-glycerol 3-phosphate to form 1-acyl-sn-glycerol 3-phosphate (lysophosphatidic acid or LPA). The next three steps are localized to the endoplasmic reticulum membrane. The enzyme 1-acyl-sn-glycerol-3-phosphate acyltransferase converts LPA into phosphatidic acid (1,2-diacyl-sn-glycerol 3-phosphate) by esterifying an acyl-group to the sn-2 position of the glycerol backbone. Next, magnesium-dependent phosphatidate phosphatase catalyzes the conversion of phosphatidic acid into diacylglycerol. Last, the enzyme diacylglycerol O-acyltransferase synthesizes triacylglycerol from diacylglycerol and a fatty acyl-CoA.

Steps:
1. NADH + Dihydroxyacetone phosphate + Hydrogen Ion => NAD + Glycerol 3-phosphate; catalysed by Glycerol-3-phosphate dehydrogenase [NAD(+)], cytoplasmic (Gpd1)
2. Pentadecanoyl-CoA + Glycerol 3-phosphate => Coenzyme A + LPA(15:0/0:0); catalysed by Glycerol-3-phosphate acyltransferase 1, mitochondrial (Gpam)
3. Transport: LPA(15:0/0:0) [Mitochondrial Outer Membrane] => LPA(15:0/0:0) [Endoplasmic Reticulum Membrane]
4. LPA(15:0/0:0) + Stearidonoyl-CoA => Coenzyme A + PA(15:0/18:4(6Z,9Z,12Z,15Z)); catalysed by 1-acyl-sn-glycerol-3-phosphate acyltransferase beta (Agpat2)
5. Water + PA(15:0/18:4(6Z,9Z,12Z,15Z)) => DG(15:0/18:4(6Z,9Z,12Z,15Z)/0:0) + Phosphate; catalysed by Phosphatidate phosphatase LPIN1 (Lpin1)
6. Eicosadienoyl-CoA + DG(15:0/18:4(6Z,9Z,12Z,15Z)/0:0) => Coenzyme A + TG(15:0/18:4(6Z,9Z,12Z,15Z)/20:2(11Z,14Z)); catalysed by Diacylglycerol O-acyltransferase 1 (Dgat1)

Linked pathways:
Glycolysis via Dihydroxyacetone phosphate

Proteins:
Diacylglycerol O-acyltransferase 1 (Dgat1, Q9Z2A7); Glycerol-3-phosphate acyltransferase 1, mitochondrial (Gpam, Q61586); Phosphatidate phosphatase LPIN1 (Lpin1, Q91ZP3); 1-acyl-sn-glycerol-3-phosphate acyltransferase beta (Agpat2, Q8K3K7); Glycerol-3-phosphate dehydrogenase [NAD(+)], cytoplasmic (Gpd1, P13707)

Metabolites:
Coenzyme A; DG(15:0/18:4(6Z,9Z,12Z,15Z)/0:0); Dihydroxyacetone phosphate; Eicosadienoyl-CoA; Glycerol 3-phosphate; Hydrogen Ion; LPA(15:0/0:0); NAD; NADH; PA(15:0/18:4(6Z,9Z,12Z,15Z)); Pentadecanoyl-CoA; Phosphate; Stearidonoyl-CoA; TG(15:0/18:4(6Z,9Z,12Z,15Z)/20:2(11Z,14Z)); Water